Vancomycin resistance - Nocardioides sp. TF02-7
KEGG pathway nof01502
Organism: Nocardioides sp. TF02-7 (Prokaryotes > Bacteria > Actinomycetota > Nocardioides)
Derived from the reference map by orthology, which does not show that the pathway is active here.
Only part of this genome's gene assignments is listed here.
Class: Human Diseases > Drug resistance: antimicrobial

Vancomycin (VCM) is a glycopeptide antibiotic agent that inhibits the synthesis of peptidolgycan in the production of bacterial cell walls. It is active in most Gram-positive bacteria and acts by binding to the D-Ala-D-Ala C-terminus of pentapeptide, thus blocking the addition of subunits to the peptidoglycan backbone. The resistance to VCM was first described among enterococci in the late 1980s in Europe. Subsequently, vancomycin-resistant enteococci (VRE) have been observed in many countries. The genes encoding resistance are carried on plasmids that can tranfer themselves from cell to cell and on tranponsons that can jump from plamids to the chromosome. Up to now, at least six resistance operon types are characterized, namely VanA, VanB, VanC, VanD, VanE and VanG. The VanA and VanB operons are detected on plasmids or in the chromosome, whereas the rest are found in the chromosome. In addition, Streptomyces, which is non-pathogenic, non-glycopeptide-producing actinomycete, also shows high-level resistance to VCM. In Streptomyces, novel genes (vanK and vanJ) are characterized with no counterparts found in the resistance clusters of pathogenic bacteria. The expression of vancomycin resistance pathway is induced by the VanS-VanR two component system, and D-Ala-D-Lac or D-Ala-D-Ser dipsipeptides are formed in place of D-Ala-D-Ala dipeptide. Thus, VCM cannot bind to pentadepsipeptide[D-Lac] or pentadepsipeptide[D-Ser]. The D-Ala-D-Lac variation shows high levels of resistance to VCM, especially in VanA type, wheras the D-Ala-D-Ser variation shows low levels of resistance. The modified pepidoglycan can interact with cross-linking enzymes (PBPs), thus cell wall is successfully formed.

[Genes]
* mraY (MF408_19440): phospho-N-acetylmuramoyl-pentapeptide-transferase [K01000; EC 2.7.8.13]
* MF408_01670: D-alanine--D-alanine ligase [K01921; EC 6.3.2.4]
